Pyruvate to Cytochrome bd Terminal Oxidase Electron Transfer (SMP0511067)

Organism: Methylococcus capsulatus
Category: Metabolite Pathway / Metabolic
Propagated by homology from SMP0122251

Description:
The reaction of pyruvate to cytochrome bd terminal oxidase electron transfer starts with 2 pyruvate and 2 water molecules reacting in a pyruvate oxidase resulting in the release of 4 electrons into the inner membrane, and releasing 2 carbon dioxide molecules , 2 acetate and 4 hydrogen ion into the cytosol. 2 ubiquinone,4 hydrogen ion and 4 electron ion react resulting in the release of 2 ubiquinol . The 2 ubiquinol in turn release 4 hydrogen ions into the periplasmic space through a cytochrome bd-I terminal oxidase and releasing 4 electrons through the enzyme. Oxygen and 4 hydrogen ion reacts with the 4 electrons resulting in 2 water molecules.